Exchange and demand reactions in Saccharomyces cerevisiae S288C
Subsystem of Results_151012_ethanol_0.25_iMM904_NADcorrected_1127_FTHFLm_g_m_n_c (tlawrence3/Tasmanian-Devil), a genome-scale metabolic model of Saccharomyces cerevisiae S288C. It holds 70 reactions.

Boundary reactions, extracellular space, both ways: 1 3 beta D Glucan; 2_Hydroxybutyrate; 2_methylbutyraldehyde; 2 methyl 1 butanol; 2_phenylethanol; 3_Methylbutanal; S 3 Methyl 2 oxopentanoate; 4_Aminobutanoate; N N bisformyl dityrosine; Acetate; Acetaldehyde; Adenine; L_Alanine; Allantoin; Allantoate; L_Arginine; L_Asparagine; L_Aspartate; R R 2 3 Butanediol; Citrate; CO2; Cytosine; L_Cysteine; dTTP; Ethanol; Formate; Fumarate; D_Galacturonate; D_Glucose; L_Glutamine; L_Glutamate; Glyoxylate; Glycine; Glycerol; Guanine; Hypoxanthine; Isoamyl_alcohol; isobutyl_alcohol; Indole 3 acetaldehyde; L_Isoleucine; Indole 3 ethanol; Inosine; D_Lactate; L_Lactate; L_Leucine; L_Lysine; L_Malate; Maltose; D_Mannose; L_Methionine; Nicotinamide adenine dinucleotide phosphate; NMN; Oxaloacetate; Ornithine; Phenylacetaldehyde; Adenosine 3 5 bisphosphate; Pectin; L_Phenylalanine; L_Proline; D_Sorbitol; L_Serine; Succinate; Thymine; Trehalose; L_Tryptophan; L_Tyrosine; Urea; L_Valine; Xanthine; Xylitol.